# Cardiolipin Biosynthesis CL(i-13:0/18:2(9Z,11Z)/18:2(9Z,11Z)/a-25:0)[rac] (SMP0353700)

Organism: Homo sapiens
Category: Metabolite Pathway / Metabolic

## Description
Cardiolipin (CL) is an important component of the inner mitochondrial membrane where it constitutes about 20% of the total lipid composition. It is essential for the optimal function of numerous enzymes that are involved in mitochondrial energy metabolism (Wikipedia). Cardiolipin biosynthesis occurs mainly in the mitochondria, but there also exists an alternative synthesis route for CDP-diacylglycerol that takes place in the endoplasmic reticulum. This second route may supplement this pathway. All membrane-localized enzymes are coloured dark green in the image. First, dihydroxyacetone phosphate (or glycerone phosphate) from glycolysis is used by the cytosolic enzyme glycerol-3-phosphate dehydrogenase [NAD(+)] to synthesize sn-glycerol 3-phosphate. Second, the mitochondrial outer membrane enzyme glycerol-3-phosphate acyltransferase esterifies an acyl-group to the sn-1 position of sn-glycerol 3-phosphate to form 1-acyl-sn-glycerol 3-phosphate (lysophosphatidic acid or LPA). Third, the enzyme 1-acyl-sn-glycerol-3-phosphate acyltransferase converts LPA into phosphatidic acid (PA or 1,2-diacyl-sn-glycerol 3-phosphate) by esterifying an acyl-group to the sn-2 position of the glycerol backbone. PA is then transferred to the inner mitochondrial membrane to continue cardiolipin synthesis. Fourth, magnesium-dependent phosphatidate cytidylyltransferase catalyzes the conversion of PA into CDP-diacylglycerol. Fifth, CDP-diacylglycerol--glycerol-3-phosphate 3-phosphatidyltransferase synthesizes phosphatidylglycerophosphate (PGP). Sixth, phosphatidylglycerophosphatase and protein-tyrosine phosphatase dephosphorylates PGP to form phosphatidylglycerol (PG). Last, cardiolipin synthase catalyzes the synthesis of cardiolipin by transferring a phosphatidyl group from a second CDP-diacylglycerol to PG. It requires a divalent metal cation cofactor.

## Reactions among these elements
1. Dihydroxyacetone phosphate + NADH => Glycerol 3-phosphate + NAD; enzyme: Glycerol-3-phosphate dehydrogenase [NAD(+)], cytoplasmic (GPD1)
2. Isotridecanoyl-CoA + Glycerol 3-phosphate => Coenzyme A + LysoPA(i-13:0/0:0); enzyme: Glycerol-3-phosphate acyltransferase (GPAM)
3. LysoPA(i-13:0/0:0) + (9Z,11Z)-Octadecadienoyl-CoA => PA(i-13:0/18:2(9Z,11Z)) + Coenzyme A; enzyme: 1-Acyl-sn-glycerol-3-phosphate acyltransferase epsilon (AGPAT5)
4. Cytidine triphosphate + PA(i-13:0/18:2(9Z,11Z)) => Pyrophosphate + CDP-DG(i-13:0/18:2(9Z,11Z)); enzyme: Phosphatidate cytidylyltransferase 2 (CDS2)
5. CDP-DG(i-13:0/18:2(9Z,11Z)) + Glycerol 3-phosphate => PGP(i-13:0/18:2(9Z,11Z)) + Cytidine monophosphate; enzyme: CDP-diacylglycerol--glycerol-3-phosphate 3-phosphatidyltransferase, mitochondrial (PGS1)

## Proteins
Glycerol-3-phosphate dehydrogenase [NAD(+)], cytoplasmic (GPD1, P21695); 1-Acyl-sn-glycerol-3-phosphate acyltransferase epsilon (AGPAT5, Q9NUQ2); Phosphatidate cytidylyltransferase 2 (CDS2, O95674); CDP-diacylglycerol--glycerol-3-phosphate 3-phosphatidyltransferase, mitochondrial (PGS1, Q32NB8); Phosphatidylglycerophosphatase and protein-tyrosine phosphatase 1 (PTPMT1, Q8WUK0); Cardiolipin synthase (CRLS1, Q9UJA2); Glycerol-3-phosphate acyltransferase

## Genes in the diagram
GPAM

## Metabolites
(9Z,11Z)-Octadecadienoyl-CoA; CDP-DG(18:2(9Z,11Z)/a-25:0); CDP-DG(i-13:0/18:2(9Z,11Z)); Coenzyme A; Cytidine monophosphate; Cytidine triphosphate; Dihydroxyacetone phosphate; Glycerol 3-phosphate; Hydrogen Ion; Isotridecanoyl-CoA; LysoPA(i-13:0/0:0); NAD; NADH; PA(i-13:0/18:2(9Z,11Z)); PG(16:0/16:0); PGP(i-13:0/18:2(9Z,11Z)); Phosphate; Pyrophosphate; Water

## References
PMID 16678169, PMID 21173190, PMID 22409430, PMID 18238778, PMID 16460752, PMID 24549054, PMID 7772607, PMID 14702039, PMID 17974005